One subsystem of RA8 (SystemsBioinformatics/pub-data), a genome-scale metabolic model of Pseudomonas putida KT2440: 7 reactions and 9 genes.

reaction | equation | compartment | EC | gene rule | PMID
triosephosphate isomerase;triose-phosphate isomerase;D-glyceraldehyde-3-phosphate aldose-ketose-isomerase;triose phosphate isomerase | D-glyceraldehyde 3-phosphate <-> glycerone phosphate | system | 5.3.1.1 | PP_4715 | -
2,3-bisphosphoglycerate-independent phosphoglycerate mutase;cofactor-independent phosphoglycerate mutase;2,3-bisphosphoglycerate-dependent phosphoglycerate mutase | 2-phospho-D-glycerate <-> 3-phospho-D-glycerate | system | 5.4.2.12 | PP_5056 | -
phosphoglycerate kinase;3-phosphoglycerate kinase | ATP + 3-phospho-D-glycerate <-> ADP + 3-phospho-D-glyceroyl-phosphate | system | 2.7.2.3 | PP_4963 | -
glyceraldehyde-3-phosphate dehydrogenase;glyceraldehyde 3-phosphate dehydrogenase;NAD+-dependent glyceraldehyde-3-phosphate dehydrogenase;NAD-dependent glyceraldehyde-3-phosphate dehydrogenase | D-glyceraldehyde 3-phosphate + NAD+ + phosphate <-> 3-phospho-D-glyceroyl-phosphate + NADH + H+ | system | 1.2.1.12 | PP_1009 or PP_2149 | -
enolase;phosphoglycerate enolase;phosphopyruvate hydratase | 2-phospho-D-glycerate <-> phosphoenolpyruvate + H2O | system | 4.2.1.11 | PP_1612 | -
pyruvate kinase | ADP + phosphoenolpyruvate + H+ -> ATP + pyruvate | system | 2.7.1.40 | PP_1362 or PP_4301 | -
glyceraldehyde-3-phosphate dehydrogenase;NADP-dependent glyceraldehyde-3-phosphate dehydrogenase;glyceraldehyde 3-phosphate dehydrogenase | D-glyceraldehyde 3-phosphate + NADP+ + H2O -> 3-phospho-D-glycerate + NADPH + 2 H+ | system | 1.2.1.9 | PP_3443 | -

Subsystem: glycolysis IV (plant cytosol)